Lactobacillus salivarius strain SGL 03 (Tjmoutinho/Lactobacillus): Pantothenate and CoA biosynthesis
Organism: Ligilactobacillus salivarius
11 reactions and 6 genes.
The model file names no subsystems; reactions are grouped by the subsystem or pathway that their identifiers have in BiGG, VMH, KEGG or MetaCyc, so a group may be only a fragment of its pathway.

1. ATP:pantothenate 4'-phosphotransferase (rxn12510_c), EC 2.7.1.33
   ATP + PAN <-> ADP + H+ + 4-phosphopantothenate  (cytosol)
   Genes: 1624__SBML_DOTrSBML_DOT__peg_._377 or 1624__SBML_DOTrSBML_DOT__peg_._377

2. (R)-4'-Phosphopantothenate:L-cysteine ligase (rxn09177_c), EC 6.3.2.5
   CTP + L-Cysteine + 4-phosphopantothenate -> PPi + CMP + 2 H+ + (R)-4'-Phosphopantothenoyl-L-cysteine  (cytosol)
   Genes: 1624__SBML_DOTrSBML_DOT__peg_._1314

3. ATP:pantothenate 4'-phosphotransferase (rxn03047_c), EC 2.7.1.33
   ATP + N-Pantothenoylcysteine <-> ADP + H+ + (R)-4'-Phosphopantothenoyl-L-cysteine  (cytosol)
   Genes: 1624__SBML_DOTrSBML_DOT__peg_._377

4. N-[(R)-4'-Phosphopantothenoyl]-L-cysteine carboxy-lyase (rxn02341_c), EC 4.1.1.36
   H+ + (R)-4'-Phosphopantothenoyl-L-cysteine -> CO2 + Phosphopantetheine  (cytosol)
   Genes: 1624__SBML_DOTrSBML_DOT__peg_._1314 and 1624__SBML_DOTrSBML_DOT__peg_._1314

5. ATP:pantetheine-4'-phosphate adenylyltransferase (rxn02175_c), EC 2.7.7.3
   ATP + Phosphopantetheine <-> PPi + Dephospho-CoA  (cytosol)
   Genes: 1624__SBML_DOTrSBML_DOT__peg_._1209

6. ATP:dephospho-CoA 3'-phosphotransferase (rxn00100_c), EC 2.7.1.24
   ATP + Dephospho-CoA -> ADP + CoA + H+  (cytosol)
   Genes: 1624__SBML_DOTrSBML_DOT__peg_._1486

7. ATP:pantothenate 4'-phosphotransferase (rxn02128_c), EC 2.7.1.33, 2.7.1.34
   ATP + Pantetheine <-> ADP + H+ + Phosphopantetheine  (cytosol)
   Genes: 1624__SBML_DOTrSBML_DOT__peg_._377

8. [Acyl-carrier-protein] 4'-pantetheine-phosphohydrolase (rxn06022_c), EC 3.1.4.14
   2 H+ + Phosphopantetheine + apo-ACP -> H2O + ACP  (cytosol)

9. (R)-4'-Phosphopantothenate:L-cysteine ligase (rxn12512_c), EC 6.3.2.5, 6.3.2.51
   ATP + L-Cysteine + 4-phosphopantothenate -> PPi + AMP + 2 H+ + (R)-4'-Phosphopantothenoyl-L-cysteine  (cytosol)
   Genes: 1624__SBML_DOTrSBML_DOT__peg_._1314

10. (R)-Pantoate:NADP+ 2-oxidoreductase (rxn01790_c), EC 1.1.1.169
   NADP + Pantoate <-> NADPH + H+ + 2-Dehydropantoate  (cytosol)
   Genes: 1624__SBML_DOTrSBML_DOT__peg_._221 or 1624__SBML_DOTrSBML_DOT__peg_._221

11. 5,10-Methylenetetrahydrofolate:3-methyl-2-oxobutanoate hydroxymethyltransferase (rxn00912_c), EC 2.1.2.11
   H2O + 3-Methyl-2-oxobutanoate + 5-10-Methylenetetrahydrofolate <-> Tetrahydrofolate + 2-Dehydropantoate  (cytosol)
   Genes: 1624__SBML_DOTrSBML_DOT__peg_._1200

Genes: 1624__SBML_DOTrSBML_DOT__peg_._1314, 1624__SBML_DOTrSBML_DOT__peg_._1486, 1624__SBML_DOTrSBML_DOT__peg_._1209, 1624__SBML_DOTrSBML_DOT__peg_._377, 1624__SBML_DOTrSBML_DOT__peg_._221, 1624__SBML_DOTrSBML_DOT__peg_._1200